One subsystem of GCA_003697165.2 (dienerlab/2026_strain_course), a genome-scale metabolic model of an organism or community that the file does not name: 22 reactions and 6 genes.

- CoA + 3-Oxoadipyl-CoA => Acetyl-CoA + Succinyl-CoA in the cytosol. Succinyl-CoA:acetyl-CoA C-acyltransferase (EC 2.3.1.16, 2.3.1.9), encoded by CP033092_2_1500 or CP033092_2_1614 or CP033092_2_4437 or CP033092_2_934.
- 2 Acetyl-CoA <=> CoA + Acetoacetyl-CoA in the cytosol. Acetyl-CoA:acetyl-CoA C-acetyltransferase (EC 2.3.1.16, 2.3.1.9), encoded by CP033092_2_1500 or CP033092_2_1614 or CP033092_2_4437 or CP033092_2_934.
- H2O + Acetoacetyl-CoA => H+ + CoA + Acetoacetate in the cytosol. Acetoacetyl-CoA hydrolase (EC 3.1.2.11), encoded by CP033092_2_1616 and CP033092_2_1617.
- Acetyl-CoA + Propionyl-CoA <=> CoA + 2-Methylacetoacetyl-CoA in the cytosol. acetyl-CoA:propanoyl-CoA 2-C-acetyltransferase (EC 2.3.1.16, 2.3.1.9), encoded by CP033092_2_1500 or CP033092_2_1614 or CP033092_2_4437 or CP033092_2_934.
- Acetyl-CoA + Butyryl-CoA <=> CoA + 3-Oxohexanoyl-CoA in the cytosol. butanoyl-CoA:acetyl-CoA C-butanoyltransferase (EC 2.3.1.16, 2.3.1.9), encoded by CP033092_2_1500 or CP033092_2_1614 or CP033092_2_4437 or CP033092_2_934.
- Acetyl-CoA + Octanoyl-CoA <=> CoA + 3-Oxodecanoyl-CoA in the cytosol. Octanoyl-CoA:acetyl-CoA C-acyltransferase (EC 2.3.1.16, 2.3.1.9), encoded by CP033092_2_1500 or CP033092_2_1614 or CP033092_2_4437 or CP033092_2_934.
- Acetyl-CoA + Myristoyl-CoA <=> CoA + 3-Oxopalmitoyl-CoA in the cytosol. myristoyl-CoA:acetylCoA C-myristoyltransferase (EC 2.3.1.16, 2.3.1.9), encoded by CP033092_2_1500 or CP033092_2_1614 or CP033092_2_4437 or CP033092_2_934.
- Acetyl-CoA + Decanoyl-CoA <=> CoA + 3-Oxododecanoyl-CoA in the cytosol. Decanoyl-CoA:acetyl-CoA C-acyltransferase (EC 2.3.1.16, 2.3.1.9), encoded by CP033092_2_1500 or CP033092_2_1614 or CP033092_2_4437 or CP033092_2_934.
- Acetyl-CoA + Hexanoyl-CoA <=> CoA + 3-Oxooctanoyl-CoA in the cytosol. Hexanoyl-CoA:acetyl-CoA C-acyltransferase (EC 2.3.1.16, 2.3.1.9), encoded by CP033092_2_1500 or CP033092_2_1614 or CP033092_2_4437 or CP033092_2_934.
- CoA + Benzoyl acetyl-CoA <=> H+ + Acetyl-CoA + Benzoyl-CoA in the cytosol. rxn03796 (EC 2.3.1.16, 2.3.1.9), encoded by CP033092_2_1500 or CP033092_2_1614 or CP033092_2_4437 or CP033092_2_934.
- Acetyl-CoA + Acyl-CoA <=> CoA + 3-Oxoacyl-CoA in the cytosol. Acyl-CoA:acetyl-CoA C-acyltransferase (EC 2.3.1.16, 2.3.1.9), encoded by CP033092_2_1500 or CP033092_2_1614 or CP033092_2_4437 or CP033092_2_934.
- H+ + CO2 + Acetyl-CoA + 2 Reducedferredoxin <=> Pyruvate + CoA + 2 Oxidizedferredoxin in the cytosol. pyruvate ferredoxin oxidoreductase (EC 1.2.7.1), no gene assigned.
- Acetyl-CoA + Lauroyl-CoA <=> CoA + 3-Oxotetradecanoyl-CoA in the cytosol. Lauroyl-CoA:acetyl-CoA C-acyltransferase (EC 2.3.1.16, 2.3.1.9), encoded by CP033092_2_1500 or CP033092_2_1614 or CP033092_2_4437 or CP033092_2_934.
- Acetyl-CoA + OPC6-CoA <=> CoA + 3-Oxo-OPC8-CoA in the cytosol. rxn07681 (EC 2.3.1.16, 2.3.1.9), encoded by CP033092_2_1500 or CP033092_2_1614 or CP033092_2_4437 or CP033092_2_934.
- Acetyl-CoA + OPC4-CoA <=> CoA + 3-Oxo-OPC6-CoA in the cytosol. rxn07685 (EC 2.3.1.16, 2.3.1.9), encoded by CP033092_2_1500 or CP033092_2_1614 or CP033092_2_4437 or CP033092_2_934.
- Acetyl-CoA + (+)-7-Isojasmonic acid CoA <=> CoA + 3-Oxo-OPC4-CoA in the cytosol. rxn07689 (EC 2.3.1.16, 2.3.1.9), encoded by CP033092_2_1500 or CP033092_2_1614 or CP033092_2_4437 or CP033092_2_934.
- Acetyl-CoA + (4Z,7Z,10Z,13Z,16Z,19Z)-Docosahexaenoyl-CoA <=> CoA + (6Z,9Z,12Z,15Z,18Z,21Z)-3-Oxotetracosahexa-6,9,12,15,18,21-enoyl-CoA in the cytosol. rxn07727 (EC 2.3.1.16, 2.3.1.9), encoded by CP033092_2_1500 or CP033092_2_1614 or CP033092_2_4437 or CP033092_2_934.
- Acetyl-CoA + (4Z,7Z,10Z,13Z,16Z)-Docosapentaenoyl-CoA <=> CoA + (6Z,9Z,12Z,15Z,18Z)-3-Oxotetracosapenta-6,9,12,15,18-enoyl-CoA in the cytosol. rxn07743 (EC 2.3.1.16, 2.3.1.9), encoded by CP033092_2_1500 or CP033092_2_1614 or CP033092_2_4437 or CP033092_2_934.
- CoA + 7-Methyl-3-oxo-6-octenoyl-CoA <=> Acetyl-CoA + 5-Methylhex-4-enoyl-CoA in the cytosol. 7-methyl-3-oxo-6-octenoyl-CoA:acetyl-CoA C-acyltransferase (EC 2.3.1.16, 2.3.1.9), encoded by CP033092_2_1500 or CP033092_2_1614 or CP033092_2_4437 or CP033092_2_934.
- CoA + 5-Methyl-3-oxo-4-hexenoyl-CoA <=> H+ + Acetyl-CoA + Dimethylacryloyl-CoA in the cytosol. 3-methylcrotonyl-CoA:acetyl-CoA C-acyltransferase (EC 2.3.1.16, 2.3.1.9), encoded by CP033092_2_1500 or CP033092_2_1614 or CP033092_2_4437 or CP033092_2_934.
- CoA + 3alpha,7alpha-Dihydroxy-5beta-24-oxocholestanoyl-CoA => Propionyl-CoA + Chenodeoxyglycocholoyl-CoA in the cytosol. acetyl-CoA C-acyltransferase, putative / 3-ketoacyl-CoA thiolase, putative (EC 2.3.1.16, 2.3.1.9), encoded by CP033092_2_1500 or CP033092_2_1614 or CP033092_2_4437 or CP033092_2_934.
- CoA + 3-Oxostearoyl-CoA => H+ + Acetyl-CoA + Palmitoyl-CoA in the cytosol. 3-ketoacyl-CoA thiolase (EC 2.3.1.16, 2.3.1.9), encoded by CP033092_2_1500 or CP033092_2_1614 or CP033092_2_4437 or CP033092_2_934.

Subsystem: isopropanol biosynthesis (engineered)